One subsystem of blankName (saracardoso/Metabolic_Models), a genome-scale metabolic model of Homo sapiens: 230 reactions and 97 genes (part 1 of 2).

reaction | equation | compartment | EC | gene rule | PMID
MAR01581 | cholesterol + H+ + NADPH + O2 → 7alpha-hydroxycholesterol + H2O + NADP+ | endoplasmic reticulum | 1.14.13.17 | CYP7A1 | 1591235, 2106520, 7288293 Closed in the default model.
MAR01584 | 7alpha-hydroxycholesterol + NAD+ → 7alpha-hydroxycholest-4-en-3-one + H+ + NADH | endoplasmic reticulum | 1.1.1.181 | HSD3B7 | - Closed in the default model.
MAR01589 | 7alpha-hydroxycholest-4-en-3-one + H+ + NADPH + O2 → 7alpha,12alpha-dihydroxycholest-4-en-3-one + H2O + NADP+ | endoplasmic reticulum | 1.14.13.95 | CYP8B1 | 1591235, 6806291 Closed in the default model.
MAR01590 | 7alpha-hydroxycholest-4-en-3-one + H+ + NADH + O2 → 7alpha,12alpha-dihydroxycholest-4-en-3-one + H2O + NAD+ | endoplasmic reticulum | 1.14.13.95 | CYP8B1 | - Closed in the default model.
MAR01585 | 7alpha-hydroxycholesterol + NADP+ → 7alpha-hydroxycholest-4-en-3-one + H+ + NADPH | endoplasmic reticulum | 1.1.1.181 | HSD3B7 | 12679481 Closed in the default model.
MAR01595 | 7alpha,12alpha-dihydroxycholest-4-en-3-one + H+ + NADPH → 7alpha,12alpha-dihydroxy-5beta-cholestan-3-one + NADP+ | cytosol | 1.3.1.3, 1.3.99.6 | AKR1D1 | 7508385 Closed in the default model.
MAR01598 | 7alpha,12alpha-dihydroxy-5beta-cholestan-3-one + H+ + NADH → 5beta-cholestan-3alpha,7alpha,12alpha-triol + NAD+ | cytosol | 1.1.1.50 | AKR1C4 | 1591235, 3459552 Closed in the default model.
MAR01604 | 5beta-cholestan-3alpha,7alpha,12alpha-triol + H+ + NADPH + O2 → 5beta-cholestane-3alpha,7alpha,12alpha,26-tetrol + H2O + NADP+ | cytosol | 1.14.13.15 | CYP27A1 | 1591235, 271969, 4026854, 7077149 Closed in the default model.
MAR01608 | 5beta-cholestane-3alpha,7alpha,12alpha,26-tetrol + NAD+ → 3alpha,7alpha,12alpha-trihydroxy-5beta-cholestan-26-al + H+ + NADH | cytosol | 1.14.13.15 | CYP27A1 | 1591235, 6338006 Closed in the default model.
MAR01611 | 3alpha,7alpha,12alpha-trihydroxy-5beta-cholestan-26-al + H2O + NAD+ → 3alpha,7alpha,12alpha-trihydroxy-5beta-cholestanate + 2 H+ + NADH | cytosol | 1.14.13.15 | CYP27A1 | 1591235, 5723340, 5914340 Closed in the default model.
MAR01627 | 3alpha,7alpha,12alpha-trihydroxy-5beta-cholestanate + ATP + CoA → 25(R)THCA-CoA + AMP + PPi | cytosol | 6.2.1.7 | SLC27A5 or SLC27A2 | 10479480, 10749848, 11980911
Aldehyde Dehydrogenase (NAD+) | 3alpha,7alpha,12alpha-trihydroxy-5beta-cholestanate + 2 H+ + NADH → H2O + NAD+ + 3alpha,7alpha,12alpha-trihydroxy-5beta-cholestan-27-al | cytosol | 1.2.1.3 | ALDH3A1 or ALDH9A1 | 1591235 Closed in the default model.
RE2626C | H2O + NADP+ + 3alpha,7alpha,12alpha-trihydroxy-5beta-cholestan-27-al → 3alpha,7alpha,12alpha-trihydroxy-5beta-cholestanate + 2 H+ + NADPH | cytosol | - | - | 9210654, 9660774 Closed in the default model.
MAR01803 | 3alpha,7alpha,12alpha-trihydroxy-5beta-cholestan-26-al + H+ + NADH → 5beta-cholestane-3alpha,7alpha,12alpha,27-tetraol + NAD+ | cytosol | 1.14.13.15 | CYP27A1 | 9660774 Closed in the default model.
MAR01804 | 5beta-cholestane-3alpha,7alpha,12alpha,27-tetraol + H+ + NADPH + O2 → 5beta-cholestane-3alpha,7alpha,12alpha,27,27-pentaol + H2O + NADP+ | cytosol | 1.14.13.- | CYP2E1 or CYP27A1 | 9210654, 9660774 Closed in the default model.
RE3252C | 5beta-cholestane-3alpha,7alpha,12alpha,27,27-pentaol → H2O + 3alpha,7alpha,12alpha-trihydroxy-5beta-cholestan-27-al | cytosol | - | - | 9210654, 9660774 Closed in the default model.
RE3251C | 5beta-cholestane-3alpha,7alpha,12alpha,26-tetrol + H+ + NADPH + O2 → 5beta-cholestane-3alpha,7alpha,12alpha,27,27-pentaol + H2O + NADP+ | cytosol | - | - | 9210654, 9660774 Closed in the default model.
MAR01599 | 7alpha,12alpha-dihydroxy-5beta-cholestan-3-one + H+ + NADPH → 5beta-cholestan-3alpha,7alpha,12alpha-triol + NADP+ | cytosol | 1.1.1.50, 1.1.1.213 | AKR1C2 or AKR1C1 or AKR1C3 or AKR1C4 | 1591235, 3459552 Closed in the default model.
MAR01605 | 5beta-cholestan-3alpha,7alpha,12alpha-triol + H+ + NADPH + O2 → 5beta-cholestane-3alpha,7alpha,12alpha,26-tetrol + H2O + NADP+ | mitochondria | 1.14.13.15 | CYP27A1 | 1708392, 2019602, 9660774 Closed in the default model.
MAR01609 | 5beta-cholestane-3alpha,7alpha,12alpha,26-tetrol + NAD+ → 3alpha,7alpha,12alpha-trihydroxy-5beta-cholestan-26-al + H+ + NADH | mitochondria | 1.14.13.15 | CYP27A1 | - Closed in the default model.
MAR01613 | 3alpha,7alpha,12alpha-trihydroxy-5beta-cholestan-26-al + NADH + O2 → 3alpha,7alpha,12alpha-trihydroxy-5beta-cholestanate + H2O + NAD+ | mitochondria | 1.14.13.15 | CYP27A1 | - Closed in the default model.
RE2626M | 3alpha,7alpha,12alpha-trihydroxy-5beta-cholestan-27-al + H2O + NADP+ ⇌ 3alpha,7alpha,12alpha-trihydroxy-5beta-cholestanate + 2 H+ + NADPH | mitochondria | - | CYP27A1 | 9210654, 9660774
Aldehyde Dehydrogenase (NAD+) | 3alpha,7alpha,12alpha-trihydroxy-5beta-cholestanate + 2 H+ + NADH → 3alpha,7alpha,12alpha-trihydroxy-5beta-cholestan-27-al + H2O + NAD+ | mitochondria | 1.2.1.3 | ALDH2 or ALDH1B1 or ALDH7A1 | 1591235 Closed in the default model.
MAR01806 | 3alpha,7alpha,12alpha-trihydroxy-5beta-cholestan-27-al + H+ + NADH ⇌ 5beta-cholestane-3alpha,7alpha,12alpha,27-tetraol + NAD+ | mitochondria | 1.14.13.15 | CYP27A1 | 9660774
MAR01802 | 5beta-cholestan-3alpha,7alpha,12alpha-triol + H+ + NADPH + O2 ⇌ 5beta-cholestane-3alpha,7alpha,12alpha,27-tetraol + H2O + NADP+ | mitochondria | 1.14.13.- | CYP2E1 or CYP27A1 | 9660774, 9660774, 9210654
MAR01805 | 5beta-cholestane-3alpha,7alpha,12alpha,27-tetraol + H+ + NADPH + O2 → 5beta-cholestane-3alpha,7alpha,12alpha,27,27-pentaol + H2O + NADP+ | mitochondria | 1.14.13.- | CYP2E1 or CYP27A1 | 9210654, 9660774 Closed in the default model.
MAR01807 | 3alpha,7alpha,12alpha-trihydroxy-5beta-cholestan-27-al + H2O → 5beta-cholestane-3alpha,7alpha,12alpha,27,27-pentaol | mitochondria | 1.14.13.15 | CYP27A1 | 9210654, 9660774 Closed in the default model.
MAR01614 | 3alpha,7alpha,12alpha-trihydroxy-5beta-cholestan-26-al + NADPH + O2 → 3alpha,7alpha,12alpha-trihydroxy-5beta-cholestanate + H2O + NADP+ | mitochondria | 1.14.13.15 | CYP27A1 | 1708392, 9660774 Closed in the default model.
MAR01610 | 5beta-cholestane-3alpha,7alpha,12alpha,26-tetrol + NADP+ → 3alpha,7alpha,12alpha-trihydroxy-5beta-cholestan-26-al + H+ + NADPH | mitochondria | 1.14.13.15 | CYP27A1 | 1708392, 9660774 Closed in the default model.
RE2625M | 5beta-cholestane-3alpha,7alpha,12alpha,26-tetrol + NAD+ → 3alpha,7alpha,12alpha-trihydroxy-5beta-cholestan-27-al + H+ + NADH | mitochondria | 1.14.13.67 | CYP27A1 | 9660774 Closed in the default model.
RE3251M | 5beta-cholestane-3alpha,7alpha,12alpha,26-tetrol + H+ + NADPH + O2 → 5beta-cholestane-3alpha,7alpha,12alpha,27,27-pentaol + H2O + NADP+ | mitochondria | - | CYP27A1 | 9210654, 9660774 Closed in the default model.
MAR01624 | 3alpha,7alpha,12alpha-trihydroxy-5beta-cholestanate + ATP + CoA → 25(R)THCA-CoA + AMP + PPi | endoplasmic reticulum | 6.2.1.7 | SLC27A5 or SLC27A2 | 10198260, 3183523, 8301225 Closed in the default model.
MAR01625 | 3alpha,7alpha,12alpha-trihydroxy-5beta-cholestanate + ATP + CoA → 25(R)THCA-CoA + AMP + PPi | peroxisome | 6.2.1.7 | SLC27A5 or SLC27A2 | - Closed in the default model.
MAR01632 | 25(R)THCA-CoA → 25(S)THCA-CoA | peroxisome | 5.1.99.4 | AMACR | 11864182, 11060344, 10709654, 11060344, 11060344
MAR01638 | 25(S)THCA-CoA + FADH2 + O2 → 3alpha,7alpha,12alpha-trihydroxy-5beta-cholest-24-enoyl-CoA + FAD + 2 H2O | peroxisome | 1.3.3.6, 1.17.99.- | ACOX3 or ACOX1 | -
MAR01642 | 3alpha,7alpha,12alpha-trihydroxy-5beta-cholest-24-enoyl-CoA + H2O → (24R,25R)3alpha,7alpha,12alpha,24-tetrahydroxy-5beta-cholestanoyl-CoA | peroxisome | 4.2.1.107 | ACAA1 and EHHADH and HSD17B4 | 8902629
MAR01646 | (24R,25R)3alpha,7alpha,12alpha,24-tetrahydroxy-5beta-cholestanoyl-CoA + NAD+ → 3alpha,7alpha,12alpha-trihydroxy-5beta-24-oxocholestanoyl-CoA + H+ + NADH | peroxisome | 1.1.1.35, 1.1.1.211 | ACAA1 and EHHADH and HSD17B4 | 11330072
MAR01652 | 3alpha,7alpha,12alpha-trihydroxy-5beta-24-oxocholestanoyl-CoA + CoA → choloyl-CoA + propanoyl-CoA | peroxisome | 2.3.1.176, 2.3.1.16 | ACAA1 or SCP2 or MYO5B | 1121274, 11356164, 6378901
MAR01663 | choloyl-CoA + H2O → cholate + CoA + H+ | peroxisome | 3.1.2.27 | ACOT8 | 11454857, 10944470, 10817395, 11673457
MAR01667 | choloyl-CoA + taurine → CoA + taurocholate | peroxisome | 2.3.1.65 | BAAT | 10884298, 12239217, 12543708, 15026425, 3741411, 6884990 Closed in the default model.
Bile Acid Coenzyme A: Amino Acid N-Acyltransferase | choloyl-CoA + glycine → CoA + glycocholate | peroxisome | 2.3.1.65 | BAAT | - Closed in the default model.
Hydroxysteroid (17-Beta) Dehydrogenase 4 | 3alpha,7alpha,12alpha-trihydroxy-5beta-cholest-24-enoyl-CoA + H+ + NADPH + O2 → 3alpha,7alpha,12alpha-trihydroxy-5beta-24-oxocholestanoyl-CoA + H2O + NADP+ | peroxisome | 3.10.1.1 | HSD17B4 | -
MAR01639 | 25(S)THCA-CoA + O2 → 3alpha,7alpha,12alpha-trihydroxy-5beta-cholest-24-enoyl-CoA + H2O2 | peroxisome | 1.3.3.6, 1.17.99.- | ACOX3 or ACOX1 | 11356170, 8943006 Closed in the default model.
MAR01635 | 25(R)THCA-CoA → 25(S)THCA-CoA | mitochondria | 5.1.99.4 | AMACR | 11864182, 11060344, 10709654, 11060344, 11060344
MAR01637 | 25(S)THCA-CoA + O2 → 3alpha,7alpha,12alpha-trihydroxy-5beta-cholest-24-enoyl-CoA + H2O2 | mitochondria | 1.3.3.6, 1.17.99.- | ACOX3 or ACOX1 | 10709654
MAR01653 | 3alpha,7alpha,12alpha-trihydroxy-5beta-24-oxocholestanoyl-CoA + CoA → choloyl-CoA + propanoyl-CoA | mitochondria | 2.3.1.176, 2.3.1.16 | ACAA1 or SCP2 or MYO5B | 1121274, 11356164, 6378901
MAR01662 | choloyl-CoA + H2O → cholate + CoA + H+ | mitochondria | 3.1.2.27 | ACOT8 | 11454857, 10944470, 10817395, 11673457
MAR03799 | H2O + propanoyl-CoA → CoA + H+ + propanoate | mitochondria | 3.1.2.2 | ACOT7 or ACOT2 or BAAT or ACOT4 or ACOT1 or ACOT6 | 11013297, 11013297 Closed in the default model.
MAR01659 | ATP [cytosol] + choloyl-CoA [cytosol] + H2O [cytosol] → ADP [cytosol] + choloyl-CoA [peroxisome] + H+ [cytosol] + Pi [cytosol] | several | - | IDH3G or PDZD4 or ABCD1 or SLC6A8 or PNCK or DUSP9 or SSR4 or SRPK3 or BCAP31 or PLXNB3 or L1CAM | 18619829 Closed in the default model.
MAR01660 | choloyl-CoA + H2O → cholate + CoA + H+ | cytosol | 3.1.2.27 | ACOT8 | 10884298
MAR01830 | cholate + H2O + NADP+ → 3alpha,12alpha-dihydroxy-5beta-cholanate + H+ + NADPH + O2 | cytosol | 1.14.13.17 | CYP7A1 | 12393855, 11344576
MAR01832 | 3alpha,12alpha-dihydroxy-5beta-cholanate + ATP + CoA ⇌ AMP + deoxycholoyl-CoA + PPi | cytosol | 6.2.1.7 | SLC27A5 or SLC27A2 | 6639941
MAR01835 | CoA + H+ + taurodeoxycholate ⇌ deoxycholoyl-CoA + taurine | cytosol | 2.3.1.65 | BAAT | 11980911, 11980911, 10884298
MAR10069 | deoxycholoyl-CoA + glycine → CoA + glycodeoxycholate | cytosol | - | - | - Closed in the default model.
Glycodeoxycholic acid sulfotransferase | glycodeoxycholate + PAPS → H+ + PAP + Glycodeoxycholic acid 3-sulfate | cytosol | 2.8.2.14 | SULT2A1 | 16949895, 19131563, 25210150 Closed in the default model.
MAR01843 | PAPS + taurolithocholate ⇌ H+ + PAP + sulfotaurolithocholate | cytosol | 2.8.2.14 | SULT2A1 | -
MAR01668 | choloyl-CoA + taurine → CoA + taurocholate | cytosol | 2.3.1.65 | BAAT | 10884298, 12239217, 12543708, 15026425, 3741411, 6884990
Taurocholic acid sulfotransferase | PAPS + taurocholate → H+ + PAP + Taurocholic acid 3-sulfate | cytosol | 2.8.2.14 | SULT2A1 | 16949895, 19131563, 25210150 Closed in the default model.
MAR01723 | chenodeoxycholoyl-CoA + taurine → CoA + taurochenodeoxycholate | cytosol | 2.3.1.65 | BAAT | 12810727, 6884990
Taurochenodeoxycholic acid 6alpha-hydroxylase | NADPH + O2 + taurochenodeoxycholate → H2O + NADP+ + Taurohyocholic acid; N-(3alpha,6alpha,7alpha-Trihydroxy-5beta-cholan-24-oyl)taurine | cytosol | 1.14.13.97 | CYP3A4 | 10216279, 17263554 Closed in the default model.
Taurochenodeoxycholic acid sulfotransferase | PAPS + taurochenodeoxycholate → H+ + PAP + Taurochenodeoxycholic acid 3-sulfate | cytosol | 2.8.2.14 | SULT2A1 | 16949895, 19131563, 25210150 Closed in the default model.
Formation of Tauroursodeoxycholate | taurine + Ursodeoxycholyl Coenzyme A → CoA + tauroursodeoxycholate | cytosol | - | BAAT | 11344576, 6631218 Closed in the default model.
Transport of Bile Acid, Tauroursodeoxycholate, Active Transport | ATP [cytosol] + H2O [cytosol] + tauroursodeoxycholate [cytosol] → ADP [cytosol] + H+ [cytosol] + Pi [cytosol] + tauroursodeoxycholate [extracellular] | several | - | ABCB11 or ABCC3 or ABCC11 | 19498215 Closed in the default model.
Tauroursodeoxycholic acid sulfotransferase | PAPS + tauroursodeoxycholate → H+ + PAP + Tauroursodeoxycholic acid 3-sulfate | cytosol | 2.8.2.14 | SULT2A1 | 16949895, 19131563, 25210150 Closed in the default model.
MAR10099 | taurine + omega-muricholoyl-CoA → CoA + H+ + tauro-omega-muricholic acid | cytosol | - | - | 12810727, 6884990 Closed in the default model.
MAR10107 | taurine + hyocholoyl-CoA → CoA + H+ + taurohyocholic acid | cytosol | - | - | 12810727, 6884990 Closed in the default model.
MAR10113 | taurine + dehydrocholoyl-CoA → CoA + H+ + taurodehydrocholic acid | cytosol | - | - | 12810727, 6884990 Closed in the default model.
MAR10123 | taurine + hyodeoxycholoyl-CoA → CoA + H+ + tauro-hyodeoxycholic acid | cytosol | - | - | - Closed in the default model.
MAR10130 | taurine + ursodeoxycholoyl-CoA → CoA + tauroursodeoxycholate | cytosol | - | - | -
MAR01834 | 3alpha,12alpha-dihydroxy-5beta-cholanate + glycine + H+ → glycodeoxycholate + H2O | cytosol | 3.5.1.24 | - | - Closed in the default model.
3-dehydro-deoxycholic acid formation | 3alpha,12alpha-dihydroxy-5beta-cholanate + H+ + NADPH + O2 → 2 H2O + NADP+ + 3-dehydro-Deoxycholate | cytosol | 1.14.13.97 | CYP3A4 | 15708356, 17263554 Closed in the default model.
UDP-Glucuronosyltransferase (UGT) cytosolic (deoxycholic acid) | 3alpha,12alpha-dihydroxy-5beta-cholanate + UDP-glucuronate → UDP + Deoxycholic acid-24glucuronide, CDA-24G | cytosol | 2.4.1.17 | UGT2B7 or UGT2A1 | 23756265, 21995321 Closed in the default model.
UDP-Glucuronosyltransferase (UGT) cytosolic (deoxycholic acid) | 3alpha,12alpha-dihydroxy-5beta-cholanate + UDP-glucuronate → UDP + Deoxycholic acid-3glucuronide, CDA-3G | cytosol | 2.4.1.17 | UGT2B7 or UGT2A1 | 23756265, 21995321 Closed in the default model.
Deoxycholic acid sulfotransferase | 3alpha,12alpha-dihydroxy-5beta-cholanate + PAPS → H+ + PAP + Deoxycholic acid 3-sulfate | cytosol | 2.8.2.14 | SULT2A1 | 16949895, 19131563, 25210150 Closed in the default model.
3-dehydrocholic acid formation | cholate + H+ + NADPH + O2 → 2 H2O + NADP+ + 3-Dehydrocholic acid; 3oxo-7alpha,12alpha-Dihydroxy-5beta-cholan-24-oic acid | cytosol | 1.14.13.97 | CYP3A4 | 15708356, 17263554 Closed in the default model.
UDP-Glucuronosyltransferase (UGT) cytosolic (cholic acid) | cholate + UDP-glucuronate → UDP + Cholic acid-24glucuronide, CA-24G | cytosol | 2.4.1.17 | UGT2A1 | 10529008, 8244999, 21995321, 23756265 Closed in the default model.
Cholic acid sulfotransferase | cholate + PAPS → H+ + PAP + Cholic acid 3-sulfate | cytosol | 2.8.2.14 | SULT2A1 | 16949895, 19131563, 25210150 Closed in the default model.
MAR01673 | 7alpha-hydroxycholest-4-en-3-one + H+ + NADPH → 7alpha-hydroxy-5beta-cholestan-3-one + NADP+ | cytosol | 1.3.1.3, 1.3.99.6 | AKR1D1 | 7508385 Closed in the default model.
MAR01676 | 7alpha-hydroxy-5beta-cholestan-3-one + H+ + NADPH → 5beta-cholestane-3alpha,7alpha-diol + NADP+ | cytosol | 1.1.1.213, 1.1.1.50 | AKR1C2 or AKR1C1 or AKR1C3 or AKR1C4 | 1554355, 1591235, 3459552 Closed in the default model.
MAR01681 | 5beta-cholestane-3alpha,7alpha-diol + H+ + NADPH + O2 → 5beta-cholestane-3alpha,7alpha,26-triol + H2O + NADP+ | cytosol | 1.14.13.15 | CYP27A1 | 1708392, 2019602, 9660774 Closed in the default model.
RE1826C | 5beta-cholestane-3alpha,7alpha-diol + H+ + NADPH + O2 → H2O + NADP+ + 5beta-cholestane-3alpha,7alpha,27-triol | cytosol | 1.1.1.1 | - | 11454857 Closed in the default model.
RE1804C | NAD+ + 5beta-cholestane-3alpha,7alpha,27-triol → 3alpha,7alpha-dihydroxy-5beta-cholestan-26-al + H+ + NADH | cytosol | 1.5.3.11 | - | 9660774 Closed in the default model.
MAR01684 | 3alpha,7alpha-dihydroxy-5beta-cholestan-26-al + H+ + NADH → 5beta-cholestane-3alpha,7alpha,26-triol + NAD+ | cytosol | 1.1.1.1 | ADHFE1 or ADH6 or ADH1A or ADH7 or ADH1B or ADH5 or ADH4 or ADH1C | 5487878, 6338006, 6379302 Closed in the default model.
MAR01692 | 3alpha,7alpha-dihydroxy-5beta-cholestan-26-al + H2O + NAD+ → 3alpha,7alpha-dihydroxy-5beta-cholestanate + 2 H+ + NADH | cytosol | 1.2.1.3 | ALDH3A2 or ALDH2 or ALDH1B1 or ALDH9A1 or ALDH7A1 | 11182138, 8155713, 9538213 Closed in the default model.
MAR01697 | 3alpha,7alpha-dihydroxy-5beta-cholestanate + ATP + CoA → 25(R)DHCA-CoA + AMP + PPi | cytosol | 6.2.1.28, 6.2.1.7 | SLC27A5 or SLC27A2 | 10479480, 10749848, 11980911
Propionyl Coenzyme A C2-Trimethyltridecanoyltransferase | 25(R)DHCA-CoA + CoA + O2 → chenodeoxycholoyl-CoA + H2O + propanoyl-CoA | cytosol | 2.3.1.154 | - | 10706581 Closed in the default model.
MAR01718 | chenodeoxycholoyl-CoA + H2O → chenodiol + CoA + H+ | cytosol | 3.1.2.2 | ACOT7 or ACOT2 or BAAT or ACOT4 or ACOT1 or ACOT6 | 11673457, 11454857, 10944470, 10817395 Closed in the default model.
MAR01726 | AMP + chenodeoxycholoyl-CoA + PPi ⇌ ATP + chenodiol + CoA | cytosol | 6.2.1.7 | SLC27A5 or SLC27A2 | 10749848, 10884298, 15026425, 438652, 6173037
MAR01729 | chenodiol + PAPS → H+ + PAP + sulfochenodeoxycholate | cytosol | 2.8.2.14 | SULT2A1 | -
MAR01730 | H2O + sulfochenodeoxycholate → chenodiol + H+ + sulfate | cytosol | 3.1.6.2 | STS | 1606923, 10049998 Closed in the default model.
MAR01722 | chenodeoxycholoyl-CoA + glycine → CoA + glycochenodeoxycholate | cytosol | 2.3.1.65 | BAAT | 12810727, 6884990 Closed in the default model.
Glycochenodeoxycholic acid sulfotransferase | glycochenodeoxycholate + PAPS → H+ + PAP + Glycochenodeoxycholic acid 3-sulfate | cytosol | 2.8.2.14 | SULT2A1 | 16949895, 19131563, 25210150 Closed in the default model.
RE1807C | 3alpha,7alpha-dihydroxy-5beta-cholestan-26-al + H2O + NADP+ → 3alpha,7alpha-dihydroxy-5beta-cholestanate + 2 H+ + NADPH | cytosol | 5.3.3.8 | - | 9660774 Closed in the default model.
MAR01678 | 7alpha-hydroxy-5beta-cholestan-3-one + H+ + NADH → 5beta-cholestane-3alpha,7alpha-diol + NAD+ | cytosol | 1.1.1.50 | AKR1C4 | 1554355, 1591235, 3459552 Closed in the default model.
MAR01682 | 5beta-cholestane-3alpha,7alpha-diol + H+ + NADPH + O2 → 5beta-cholestane-3alpha,7alpha,26-triol + H2O + NADP+ | mitochondria | 1.14.13.15 | CYP27A1 | 1708392, 2019602, 9660774 Closed in the default model.
MAR01685 | 5beta-cholestane-3alpha,7alpha,26-triol + NADP+ → 3alpha,7alpha-dihydroxy-5beta-cholestan-26-al + H+ + NADPH | mitochondria | 1.14.13.15 | CYP27A1 | 1708392, 9660774 Closed in the default model.
MAR01693 | 3alpha,7alpha-dihydroxy-5beta-cholestan-26-al + NADPH + O2 → 3alpha,7alpha-dihydroxy-5beta-cholestanate + H2O + NADP+ | mitochondria | 1.14.13.15 | CYP27A1 | 1708392, 9660774 Closed in the default model.
RE1807M | 3alpha,7alpha-dihydroxy-5beta-cholestan-26-al + H2O + NADP+ → 3alpha,7alpha-dihydroxy-5beta-cholestanate + 2 H+ + NADPH | mitochondria | 1.14.13.67 | CYP27A1 | 9660774 Closed in the default model.
5-Beta-Cytochrome P450, Family 27, Subfamily A, Polypeptide 1 | 5beta-cholestane-3alpha,7alpha,26-triol + H+ + NADPH + O2 → 3alpha,7alpha-dihydroxy-5beta-cholestan-26-al + 2 H2O + NADP+ | mitochondria | 1.14.13.15 | CYP27A1 | - Closed in the default model.
RE1804M | 5beta-cholestane-3alpha,7alpha,26-triol + NAD+ → 3alpha,7alpha-dihydroxy-5beta-cholestan-26-al + H+ + NADH | mitochondria | 1.5.3.11 | CYP27A1 | 9660774 Closed in the default model.
MAR01687 | 5beta-cholestane-3alpha,7alpha-diol + H+ + NADPH + O2 → 5beta-cholestane-3alpha,7alpha,27-triol + H2O + NADP+ | mitochondria | 1.14.15.15 | CYP27A1 | 11454857 Closed in the default model.
MAR01689 | 5beta-cholestane-3alpha,7alpha,27-triol + NAD+ → 3alpha,7alpha-dihydroxy-5beta-cholestan-27-al + H+ + NADH | mitochondria | 1.14.15.15 | CYP27A1 | 9660774 Closed in the default model.
MAR01691 | 3alpha,7alpha-dihydroxy-5beta-cholestan-27-al + H2O + NADP+ → 3alpha,7alpha-dihydroxy-5beta-cholestanate + 2 H+ + NADPH | mitochondria | 1.14.13.15 | CYP27A1 | 9660774 Closed in the default model.
MAR01699 | 3alpha,7alpha-dihydroxy-5beta-cholestanate + ATP + CoA → 25(R)DHCA-CoA + AMP + PPi | endoplasmic reticulum | 6.2.1.28, 6.2.1.7 | SLC27A5 or SLC27A2 | 10198260, 12543708, 3183523 Closed in the default model.
MAR01700 | 3alpha,7alpha-dihydroxy-5beta-cholestanate + ATP + CoA → 25(R)DHCA-CoA + AMP + PPi | peroxisome | 6.2.1.28, 6.2.1.7 | SLC27A5 or SLC27A2 | 10198260, 12543708, 3183523 Closed in the default model.
MAR01703 | 25(R)DHCA-CoA → 25(S)DHCA-CoA | peroxisome | 5.1.99.4 | AMACR | 7649182, 11060344, 10655068 Closed in the default model.
MAR01704 | 25(S)DHCA-CoA + O2 → 3alpha,7alpha-dihydroxy-5beta-cholest-24-enoyl-CoA + H2O2 | peroxisome | 1.17.99.3 | ACOX2 | 8943006, 8387517 Closed in the default model.
MAR01706 | 3alpha,7alpha-dihydroxy-5beta-cholest-24-enoyl-CoA + H2O → (24R,25R)3alpha,7alpha,24-trihydroxy-5beta-cholestanoyl-CoA | peroxisome | 4.2.1.107 | ACAA1 and EHHADH and HSD17B4 | 8902629
MAR01708 | (24R,25R)3alpha,7alpha,24-trihydroxy-5beta-cholestanoyl-CoA + NAD+ → 3alpha,7alpha-dihydroxy-24-oxo-5beta-cholestanoyl coa + H+ + NADH | peroxisome | 4.2.1.107 | ACAA1 and EHHADH and HSD17B4 | 8902629
MAR01710 | 3alpha,7alpha-dihydroxy-24-oxo-5beta-cholestanoyl coa + CoA → chenodeoxycholoyl-CoA + propanoyl-CoA | peroxisome | 2.3.1.176, 2.3.1.154 | ACAA1 or SCP2 or MYO5B | 1703300, 10706581
MAR01720 | chenodeoxycholoyl-CoA + taurine → CoA + taurochenodeoxycholate | peroxisome | 2.3.1.65 | BAAT | 12810727, 6884990 Closed in the default model.
Bile Acid Coenzyme A: Amino Acid N-Acyltransferase | chenodeoxycholoyl-CoA + glycine → CoA + glycochenodeoxycholate | peroxisome | 2.3.1.65 | BAAT | - Closed in the default model.
Hydroxysteroid (17-Beta) Dehydrogenase 4 | (24R,25R)3alpha,7alpha,24-trihydroxy-5beta-cholestanoyl-CoA + 2 H+ + 2 NADPH + O2 → 3alpha,7alpha-dihydroxy-5beta-cholest-24-enoyl-CoA + 3 H2O + 2 NADP+ | peroxisome | - | HSD17B4 | -
Acyl-Coenzyme A Oxidase 2, Branched Chain | 3alpha,7alpha-dihydroxy-5beta-cholest-24-enoyl-CoA + FADH2 + 0.5 O2 → (24R,25R)3alpha,7alpha,24-trihydroxy-5beta-cholestanoyl-CoA + FAD | peroxisome | 1.3.3.6 | ACOX2 | 11181649 Closed in the default model.

Subsystem: Bile acid biosynthesis